Cardiolipin Biosynthesis CL(a-13:0/16:0/18:2(9Z,11Z)/i-19:0) (SMP0684800)

Organism: Rattus norvegicus
Category: Metabolite Pathway / Metabolic
Propagated by homology from SMP0234694

Summary:
Cardiolipin (CL) is an important component of the inner mitochondrial membrane where it constitutes about 20% of the total lipid composition. It is essential for the optimal function of numerous enzymes that are involved in mitochondrial energy metabolism (Wikipedia). Cardiolipin biosynthesis occurs mainly in the mitochondria, but there also exists an alternative synthesis route for CDP-diacylglycerol that takes place in the endoplasmic reticulum. This second route may supplement this pathway. All membrane-localized enzymes are coloured dark green in the image. First, dihydroxyacetone phosphate (or glycerone phosphate) from glycolysis is used by the cytosolic enzyme glycerol-3-phosphate dehydrogenase [NAD(+)] to synthesize sn-glycerol 3-phosphate. Second, the mitochondrial outer membrane enzyme glycerol-3-phosphate acyltransferase esterifies an acyl-group to the sn-1 position of sn-glycerol 3-phosphate to form 1-acyl-sn-glycerol 3-phosphate (lysophosphatidic acid or LPA). Third, the enzyme 1-acyl-sn-glycerol-3-phosphate acyltransferase converts LPA into phosphatidic acid (PA or 1,2-diacyl-sn-glycerol 3-phosphate) by esterifying an acyl-group to the sn-2 position of the glycerol backbone. PA is then transferred to the inner mitochondrial membrane to continue cardiolipin synthesis. Fourth, magnesium-dependent phosphatidate cytidylyltransferase catalyzes the conversion of PA into CDP-diacylglycerol. Fifth, CDP-diacylglycerol--glycerol-3-phosphate 3-phosphatidyltransferase synthesizes phosphatidylglycerophosphate (PGP). Sixth, phosphatidylglycerophosphatase and protein-tyrosine phosphatase dephosphorylates PGP to form phosphatidylglycerol (PG). Last, cardiolipin synthase catalyzes the synthesis of cardiolipin by transferring a phosphatidyl group from a second CDP-diacylglycerol to PG. It requires a divalent metal cation cofactor.

References:
PMID 15057822, PMID 22673903, PMID 15489334, PMID 15632090